One subsystem of 1415775.6 (emmamglass/PATHGENN), a genome-scale metabolic model of Clostridium baratii str. Sullivan: 19 reactions and 34 genes.
The model file names no subsystems; reactions are grouped by the subsystem or pathway that their identifiers have in BiGG, VMH, KEGG or MetaCyc, so a group may be only a fragment of its pathway.
The model names genes by KEGG entries, such as mbj:KQ51_01759. These are probably homologs, not this organism's own genes.

reaction | equation | compartment | EC | gene rule | PMID
Ribokinase | D-Ribose + ATP <-> ribose-5-phosphate + ADP + H+ | cytosol | 2.7.1.15 | mbj:KQ51_01759 or ddc:Dd586_3831 or cbv:U729_2347 or phau:PH4a_17015 or pvl:AOB99_08105 or thq:T2812B_09120 | -
5-phosphoribose pyrophosphorylase | ATP + ribose-5-phosphate <-> AMP + H+ + PRPP | cytosol | 2.7.6.1 | cbv:U729_235 or cbv:U729_1258 | -
5-phosphoribose isomerase | ribose-5-phosphate <-> D-Ribulose5-phosphate | cytosol | 5.3.1.6 | twi:Thewi_0157 or cbv:U729_1618 or tit:Thit_0129 or pcay:FRD00_24375 | -
Phosphogluconate Dehydrogenase (Decarboxylating) | NADP + 6-Phospho-D-gluconate <-> NADPH + CO2 + D-Ribulose5-phosphate | cytosol | 1.1.1.351, 1.1.1.44 | snu:SPNA45_01674 | -
Erythrose-4-Phosphate Epimerase | D-Ribulose5-phosphate <-> D-Xylulose5-phosphate | cytosol | 5.1.3.1 | cbv:U729_2837 | -
Transketolase | D-Xylulose5-phosphate + alpha-D-Ribose 5-phosphate <-> Glyceraldehyde3-phosphate + Sedoheptulose7-phosphate | cytosol | 2.2.1.1 | cbv:U729_787 or rfa:A3L23_04943 or cbv:U729_511 or cbv:U729_786 or apv:Apar_0129 or cbv:U729_510 | -
D-Fructose 6-phosphate:D-glyceraldehyde-3-phosphate glycolaldehyde transferase | D-Xylulose5-phosphate + D-Erythrose4-phosphate <-> 6-O-phosphonato-beta-D-fructofuranose + Glyceraldehyde3-phosphate | cytosol | 2.2.1.1 | cbv:U729_787 or rfa:A3L23_04943 or cbv:U729_511 or cbv:U729_786 or apv:Apar_0129 or cbv:U729_510 | -
2-Deoxy-D-Ribose-5-Phosphate Acetaldehyde-Lyase (D-Glyceraldehyde-3-Phosphate-Forming) | deoxyribose-5-phosphate <-> Acetaldehyde + Glyceraldehyde3-phosphate | cytosol | 4.1.2.4 | cbv:U729_67 | -
2-Dehydro-3-Deoxy-D-Gluconate-6-Phosphate D-Glyceraldehyde-3-Phosphate-Lyase | 2-Keto-3-deoxy-6-phosphogluconate <-> Pyruvate + Glyceraldehyde3-phosphate | cytosol | 4.1.2.-, 4.1.2.14 | cbv:U729_2951 or cbv:U729_2512 | -
Transaldolase | Glyceraldehyde3-phosphate + Sedoheptulose7-phosphate <-> D-fructose-6-phosphate + D-Erythrose4-phosphate | cytosol | 2.2.1.2 | cpat:CLPA_c08110 | -
D-Arabino-Hex-3-Ulose-6-Phosphate Isomerase | D-arabino-6-Phospho-hex-3-ulose <-> 6-O-phosphonato-beta-D-fructofuranose | cytosol | 5.3.1.27 | ppeo:ABE82_13080 or pyn:PNA2_0868 | -
D-Arabino-Hex-3-Ulose-6-Phosphate Formaldehyde-Lyase (D-Ribulose-5-Phosphate-Forming) | Formaldehyde + D-Ribulose5-phosphate <-> D-arabino-6-Phospho-hex-3-ulose | cytosol | 4.1.2.43 | pyn:PNA2_0868 | -
D-glucose:ubiquinone oxidoreductase | Q + ALPHA-D-GLUCOSE <-> Gluconolactone + QH2 | cytosol | 1.1.5.2 | tth:TT_C0202 | -
Phosphoglucomutase | Ribose 1-phosphate <-> alpha-D-Ribose 5-phosphate | cytosol | 5.4.2.2, 5.4.2.7 | scou:SCORR_v1c07590 or cbv:U729_273 or cbv:U729_2882 | -
ATP:2-dehydro-3-deoxy-D-gluconate 6-phosphotransferase | 2-keto-3-deoxygluconate + ATP <-> 2-Dehydro-3-deoxy-D-galactonate 6-phosphate + ADP + H+ | cytosol | 2.7.1.45 | cbv:U729_2950 or cbv:U729_2511 | -
6-Phosphogluconolactonase | 6-phospho-D-glucono-1-5-lactone + H2O <-> 6-Phospho-D-gluconate + H+ | cytosol | 3.1.1.31 | cbv:U729_155 | -
ATP:(R)-glycerate 2-phosphotransferase | ATP + Glycerate <-> ADP + H+ + 2-Phospho-D-glycerate | cytosol | 2.7.1.-, 2.7.1.165, 2.7.1.31 | cbv:U729_1244 | -
2-Deoxy-D-ribose 1-phosphate 1,5-phosphomutase | deoxyribose-1-phosphate <-> deoxyribose-5-phosphate | cytosol | 5.4.2.7 | cbv:U729_273 | -
Deoxyribokinase | deoxyribose-5-phosphate + ADP + H+ <-> Thyminose + ATP | cytosol | 2.7.1.15 | mbj:KQ51_01759 or ddc:Dd586_3831 or cbv:U729_2347 or phau:PH4a_17015 or pvl:AOB99_08105 or thq:T2812B_09120 | -

Genes: mbj:KQ51_01759, ddc:Dd586_3831, cbv:U729_2347, phau:PH4a_17015, pvl:AOB99_08105, thq:T2812B_09120, cbv:U729_787, rfa:A3L23_04943, cbv:U729_511, cbv:U729_786, apv:Apar_0129, cbv:U729_510, cbv:U729_67, tth:TT_C0202, cbv:U729_235, cbv:U729_1258, scou:SCORR_v1c07590, cbv:U729_273, cbv:U729_2882, cbv:U729_2951, cbv:U729_2512, twi:Thewi_0157, cbv:U729_1618, tit:Thit_0129, pcay:FRD00_24375, cbv:U729_2950, cbv:U729_2511, cbv:U729_155, cbv:U729_1244, cpat:CLPA_c08110, snu:SPNA45_01674, ppeo:ABE82_13080, pyn:PNA2_0868, cbv:U729_2837

Subsystem: Pentose phosphate pathway